Nitrogen metabolism in Saccharomyces cerevisiae S288C
Subsystem of The Consensus Genome-Scale Metabolic Model of Yeast (laksherthanlife/model-frederick), a genome-scale metabolic model of Saccharomyces cerevisiae S288C. It holds 7 reactions and 3 genes.

reaction | equation | compartment | EC | gene rule | PMID
bicarbonate formation | CO2 + H2O <=> bicarbonate + H+ | mitochondrion | - | - | -
bicarbonate formation | CO2 + H2O <=> bicarbonate + H+ | nucleus | - | - | -
bicarbonate formation | CO2 + H2O <=> bicarbonate + H+ | cytoplasm | - | NCE103 | -
bicarbonate formation | CO2 + H2O <=> bicarbonate + H+ | extracellular | - | - | -
nitric oxide, NADH2:oxygen oxidoreductase | NADH + 2 oxygen + 2 nitric oxide => H+ + NAD + 2 nitrate | cytoplasm | 1.14.12.17 | YHB1 | -
nitric oxide, NADPH2:oxygen oxidoreductase | NADPH + 2 oxygen + 2 nitric oxide => H+ + NADP(+) + 2 nitrate | cytoplasm | 1.14.12.17 | YHB1 | -
ethylnitronate:oxygen 2-oxidoreductase (nitrite-forming) | FMNH2 + oxygen + Ethylnitronate <=> acetaldehyde + FMN + 2 H+ + H2O + Nitrite | cytoplasm | 1.13.12.16 | YJR149W | -

Genes: NCE103, YHB1, YJR149W